D-Glutamine and D-glutamate metabolism in Lactococcus lactis subsp. lactis IO-1
Subsystem of Path2Models BMID000000142629, a genome-scale metabolic model of Lactococcus lactis subsp. lactis IO-1. It holds 6 reactions and 6 genes.
The model assigns no subsystems; reactions are grouped by the KEGG pathway of their KEGG reaction, so a group may be only a fragment of its pathway. Arrows are two-way because the pipeline did not curate directions.

1. UDP-N-acetylmuramoyl-L-alanine:D-glutamate ligase(ADP-forming), EC 6.3.2.9
   H(+) + ADP + phosphate + UDP-N-acetylmuramoyl-L-alanyl-D-glutamate(4-) ⇌ UDP-N-acetylmuramoyl-L-alaninate(3-) + ATP + D-glutamate  (intracellular)
   Genes: lilo_1514

2. glutamate racemase, EC 5.1.1.3
   L-glutamate ⇌ D-glutamate  (intracellular)
   Genes: lilo_1227

3. UDP-N-acetylmuramate:L-alanine ligase (ADP-forming), EC 6.3.2.8
   H(+) + UDP-N-acetylmuramoyl-L-alaninate(3-) + ADP + phosphate ⇌ ATP + L-alanine zwitterion + UDP-N-acetyl-alpha-D-muramate  (intracellular)
   Genes: lilo_2029

4. L-Glutamine amidohydrolase, EC 1.4.1.13, 1.4.7.1, 3.5.1.2, 3.5.1.38, 4.3.3.6, 6.3.5.4, 6.3.5.5
   H2O + L-glutamine zwitterion ⇌ NH4(+) + L-glutamate  (intracellular)
   Genes: lilo_2173

5. L-glutamate:NAD+ oxidoreductase (deaminating), EC 1.4.1.2, 1.4.1.3, 1.4.1.4
   H2O + NAD(+) + L-glutamate ⇌ H(+) + NADH(2-) + NH4(+) + 2-oxoglutarate  (intracellular)
   Genes: lilo_1230 or lilo_1231

6. L-Glutamate:NADP+ oxidoreductase (deaminating), EC 1.4.1.13, 1.4.1.2, 1.4.1.3, 1.4.1.4
   H2O + NADP(+) + L-glutamate ⇌ H(+) + NH4(+) + 2-oxoglutarate + NADPH  (intracellular)
   Genes: lilo_1230 or lilo_1231

Genes: lilo_2029, lilo_1514, lilo_1227, lilo_2173, lilo_1230, lilo_1231